Oxidative Phosphorylation (SMP0440999)

Organism: Escherichia coli O26:H11 str. 11368
Category: Metabolite Pathway / Metabolic
Propagated by homology from SMP0000936

Description:
The process of oxidative phosphorylation involves multiple interactions of ubiquinone with succinic acid, resulting in a fumaric acid and ubiquinol. Ubiquinone interacts with succinic acid through a succinate:quinone oxidoreductase resulting in a fumaric acid an ubiquinol. This enzyme has various cofactors, ferroheme b, 2FE-2S, FAD, and 3Fe-4S iron-sulfur cluster. Then 2 ubiquinol interact with oxygen and 4 hydrogen ion through a cytochrome bd-I terminal oxidase resulting in a 4 hydrogen ion transferred into the periplasmic space, 2 water returned into the cytoplasm and 2 ubiquinone, which stay in the inner membrane. The ubiquinone interacts with succinic acid through a succinate:quinone oxidoreductase resulting in a fumaric acid an ubiquinol. Then 2 ubiquinol interacts with oxygen and 4 hydrogen ion through a cytochrome bd-II terminal oxidase resulting in a 4 hydrogen ion transferred into the periplasmic space, 2 water returned into the cytoplasm and 2 ubiquinone, which stay in the inner membrane. The ubiquinone interacts with succinic acid through a succinate:quinone oxidoreductase resulting in a fumaric acid an ubiquinol. The 2 ubiquinol interact with oxygen and 8 hydrogen ion through a cytochrome bo terminal oxidase resulting in a 8 hydrogen ion transferred into the periplasmic space, 2 water returned into the cytoplasm and 2 ubiquinone, which stays in the inner membrane. The ubiquinone then interacts with 5 hydrogen ion through a NADH dependent ubiquinone oxidoreductase I resulting in NAD, hydrogen ion released into the periplasmic space and an ubiquinol. The ubiquinol is then processed reacting with oxygen, and 4 hydrogen through a ion cytochrome bd-I terminal oxidase resulting in 4 hydrogen ions released into the periplasmic space, 2 water molecules into the cytoplasm and 2 ubiquinones. The ubiquinone then interacts with 5 hydrogen ion through a NADH dependent ubiquinone oxidoreductase I resulting in NAD, hydrogen ion released into the periplasmic space and an ubiquinol. The 2 ubiquinol interact with oxygen and 8 hydrogen ion through a cytochrome bo terminal oxidase resulting in a 8 hydrogen ion transferred into the periplasmic space, 2 water returned into the cytoplasm and 2 ubiquinone, which stays in the inner membrane.

References:
PMID 6383359, PMID 8905232, PMID 9278503, PMID 2843510, PMID 16738553